One subsystem of Gut microbiome atlas model msp_1327, a genome-scale metabolic model of Peptostreptococcus stomatis (metagenomic species pangenome msp_1327): 10 reactions.
The model file names no subsystems; reactions are grouped by the subsystem or pathway that their identifiers have in BiGG, VMH, KEGG or MetaCyc, so a group may be only a fragment of its pathway.

1. L-2-Aminoadipate:2-oxoglutarate aminotransferase, EC 2.6.1.39
   2-Oxoglutarate + L-2-Aminoadipate ⇌ L-Glutamate + 2-Oxoadipate  (cytosol)

2. Acetyl-L,L-diaminopimelate aminotransferase, EC 2.6.1.-
   2-Oxoglutarate + N-acetyl-LL-2,6-diaminopimelate ⇌ L-Glutamate + L-2-Acetamido-6-oxopimelate  (cytosol)

3. Acetyl-CoA:L-2,3,4,5-tetrahydrodipicolinate N2-acetyltransferase, EC 2.3.1.89
   H2O + Acetyl-CoA + tetrahydrodipicolinate ⇌ CoA + L-2-Acetamido-6-oxopimelate  (cytosol)

4. N6-Acetyl-LL-2,6-diaminoheptanedioate amidohydrolase, EC 3.5.1.47
   H2O + N-acetyl-LL-2,6-diaminopimelate → Acetate + LL-2,6-Diaminopimelate  (cytosol)

5. LL-2,6-Diaminoheptanedioate 2-epimerase, EC 5.1.1.7
   LL-2,6-Diaminopimelate ⇌ meso-2,6-Diaminopimelate  (cytosol)

6. UDP-N-acetylmuramoyl-L-alanyl-D-glutamate:meso-2,6-, EC 6.3.2.13
   ATP + meso-2,6-Diaminopimelate + UDP-N-acetylmuramoyl-L-alanyl-D-glutamate → ADP + Phosphate + H+ + UDP-N-acetylmuramoyl-L-alanyl-D-gamma-glutamyl-meso-2-6-diaminopimelate  (cytosol)

7. UDP-N-acetylmuramoyl-L-alanyl-D-glutamyl-meso-2,6-, EC 6.3.2.10, 6.3.2.15
   ATP + Ala-Ala + UDP-N-acetylmuramoyl-L-alanyl-D-gamma-glutamyl-meso-2-6-diaminopimelate → ADP + Phosphate + H+ + UDP-N-acetylmuramoyl-L-alanyl-D-glutamyl-6-carboxy-L-lysyl-D-alanyl- D-alanine  (cytosol)

8. Succinyl-CoA:2,3,4,5-tetrahydropyridine-2,6-dicarboxylate, EC 2.3.1.117
   CoA + N-Succinyl-L-2-amino-6-oxopimelate → H2O + Succinyl-CoA + tetrahydrodipicolinate  (cytosol)

9. 2,3,4,5-Tetrahydrodipicolinate:NAD+ oxidoreductase, EC 1.3.1.26
   NAD + tetrahydrodipicolinate ⇌ NADH + H+ + Dihydrodipicolinate  (cytosol)

10. 2,3,4,5-Tetrahydrodipicolinate:NADP+ oxidoreductase, EC 1.3.1.26
   NADP + tetrahydrodipicolinate ⇌ NADPH + H+ + Dihydrodipicolinate  (cytosol)

Subsystem: Lysine biosynthesis